One subsystem of lane122s000544_bin.1.s (franciscozorrilla/soil_auxo), a genome-scale metabolic model of an organism or community that the file does not name: 10 reactions and 14 genes.
The model file names no subsystems; reactions are grouped by the subsystem or pathway that their identifiers have in BiGG, VMH, KEGG or MetaCyc, so a group may be only a fragment of its pathway.

1. Fumarate reductase, EC 1.3.99.1
   2-Demethylmenaquinol 8 + Fumarate → 2-Demethylmenaquinone 8 + Succinate  (cytosol)
   MetaNetX MNXR99639

2. Succinyl-CoA synthetase (ADP-forming), EC 6.2.1.5
   ATP + CoA + Succinate ⇌ ADP + Phosphate + Succinyl-CoA  (cytosol)
   Genes: NODE_2_length_1020987_cov_112_926153_461 and NODE_2_length_1020987_cov_112_926153_462
   Rhea 17661, 17662; KEGG R00405; MetaNetX MNXR104635

3. Fumarase, EC 4.2.1.2
   Fumarate + H2O ⇌ L-Malate  (cytosol)
   Genes: NODE_1_length_2128098_cov_95_834538_776
   Rhea 12460, 12461; KEGG R01082; MetaNetX MNXR99705

4. Malate dehydrogenase, EC 1.1.1.299, 1.1.1.37
   L-Malate + NAD+ ⇌ H+ + NADH + Oxaloacetate  (cytosol)
   Genes: NODE_3_length_522466_cov_129_572600_383
   Rhea 21432, 21433; KEGG R00342; MetaNetX MNXR101439

5. Citrate synthase, EC 2.3.3.1, 2.3.3.16, 2.3.3.3
   Acetyl-CoA + H2O + Oxaloacetate → Citrate + CoA + H+  (cytosol)
   Genes: NODE_3_length_522466_cov_129_572600_381
   Rhea 16845, 16846; KEGG R00351; MetaNetX MNXR96920

6. Aconitate hydratase, EC 4.2.1.3
   Citrate ⇌ Isocitrate  (cytosol)
   Genes: NODE_2_length_1020987_cov_112_926153_154
   Rhea 10336, 10337; KEGG R01324; MetaNetX MNXR95384

7. Isocitrate dehydrogenase (NADP), EC 1.1.1.42
   Isocitrate + NADP+ ⇌ 2-Oxoglutarate + CO2 + NADPH  (cytosol)
   Genes: NODE_3_length_522466_cov_129_572600_382
   Rhea 19629, 19630; KEGG R00267; MetaNetX MNXR100781

8. 2-Oxogluterate dehydrogenase, EC 1.2.1.52, 1.2.4.2, 1.8.1.4, 2.3.1.61
   2-Oxoglutarate + CoA + NAD+ → CO2 + NADH + Succinyl-CoA  (cytosol)
   Genes: NODE_1_length_2128098_cov_95_834538_313 and NODE_1_length_2128098_cov_95_834538_314 and NODE_2_length_1020987_cov_112_926153_609
   Rhea 27786, 27787; KEGG R08549; MetaNetX MNXR95655

9. 2 oxoglutarate decarboxylase, EC 4.1.1.71
   2-Oxoglutarate + H+ → CO2 + Succinic semialdehyde  (cytosol)
   Genes: NODE_3_length_522466_cov_129_572600_109
   Rhea 10524, 10525; KEGG R00272; MetaNetX MNXR102243

10. Succinate dehydrogenase, EC 1.3.5.1
   FADH2 + Fumarate → FAD + Succinate  (cytosol)
   Genes: NODE_3_length_522466_cov_129_572600_460 and NODE_3_length_522466_cov_129_572600_461 and NODE_3_length_522466_cov_129_572600_462
   Rhea 30343, 30344; KEGG R00408; MetaNetX MNXR99636

Subsystem: Citric Acid Cycle